One subsystem of AGORA 1.03 Cellulosimicrobium cellulans J36, a genome-scale metabolic model of Cellulosimicrobium cellulans J36: 51 reactions and 22 genes.

reaction | equation | compartment | EC | gene rule | PMID
deoxycytidine kinase | ATP + Deoxycytidine <-> ADP + dCMP + H+ | cytosol | - | - | -
Cytidylate Kinase (dCMP) | ATP + dCMP <-> ADP + dCDP | cytosol | 2.7.4.13, 2.7.4.14, 2.7.4.25 | g.216424.CDS.1470 | -
Nucleoside-Diphosphate Kinase (ATP:dCDP) | ATP + dCDP <-> ADP + dCTP | cytosol | 2.7.4.6 | - | -
Adenylate Kinase | AMP + ATP <-> 2 ADP | cytosol | 2.7.4.3 | (g.216424.CDS.1026 or g.216424.CDS.3174) or (g.216424.CDS.2727 or g.216424.CDS.962) | -
Adenylate Cyclase | ATP -> 3,5-cyclic AMP(1-) + Diphosphate | cytosol | 4.6.1.1 | (g.216424.CDS.2749 or g.216424.CDS.2215) or (g.216424.CDS.2215 or g.216424.CDS.2749) | -
ADPribose Diphosphatase | ADPribose + H2O -> AMP + 2 H+ + alpha-D-Ribose 5-phosphate | cytosol | 3.6.1.13 | g.216424.CDS.3011 | -
3, 5-Bisphosphate Nucleotidase | H2O + adenosine 3,5-bismonophosphate(4-) -> AMP + phosphate | cytosol | 3.1.3.7, 3.1.3.97 | unknown gene | -
ATPcytidine 5-Phosphotransferase | ATP + Cytidine -> ADP + CMP + H+ | cytosol | 2.7.1.213, 2.7.1.48 | - | -
Cytidylate Kinase (CMP) | ATP + CMP <-> ADP + CDP | cytosol | 2.7.4.14, 2.7.4.25 | g.216424.CDS.1470 | -
Nucleoside-Diphosphate Kinase (ATP:CDP) | ATP + CDP <-> ADP + CTP | cytosol | 2.7.4.6 | unknown gene | -
Deoxyuridine Kinase (ATP:Deoxyuridine) | ATP + Deoxyuridine -> ADP + dUMP + H+ | cytosol | 2.7.1.145, 2.7.1.21 | g.216424.CDS.203 | -
Thymidylate Synthase | dUMP + 5,10-Methylenetetrahydrofolate -> 7,8-Dihydrofolate + dTMP | cytosol | 2.1.1.45 | g.216424.CDS.2087 | -
DTMP Kinase | ATP + dTMP -> ADP + dTDP | cytosol | 2.7.4.12, 2.7.4.13, 2.7.4.9 | g.216424.CDS.734 | -
Nucleoside-Diphosphate Kinase (ATP:dTDP) | ATP + dTDP <-> ADP + dTTP | cytosol | 2.7.4.6 | - | -
Nucleoside triphosphate pyrophosphorylase (dttp) | dTTP + H2O -> dTMP + H+ + Diphosphate | cytosol | 3.6.1.19, 3.6.1.9 | - | -
ATP:dUMP Phosphotransferase | ATP + dUMP <-> ADP + dUDP | cytosol | - | g.216424.CDS.837 | -
Nucleoside-Diphosphate Kinase (ATP:dUDP) | ATP + dUDP <-> ADP + dUTP | cytosol | 2.7.4.6 | - | -
Deoxyuridine Phosphorylase | Deoxyuridine + phosphate <-> 2-Deoxy-D-ribose 1-phosphate + uracil | cytosol | 2.4.2.1, 2.4.2.2, 2.4.2.3 | g.216424.CDS.2508 | -
GMP Synthase | ATP + L-glutamine + H2O + Xanthosine 5-phosphate -> AMP + L-glutamate(1-) + GMP + 2 H+ + Diphosphate | cytosol | 6.3.5.2 | g.216424.CDS.1181 | -
Guanylate Kinase (GMP:ATP) | ATP + GMP <-> ADP + GDP | cytosol | 2.7.4.8 | g.216424.CDS.837 or g.216424.CDS.837 | -
guanylate kinase (GMPdATP) | dATP + GMP <-> dADP + GDP | cytosol | 2.7.4.8 | g.216424.CDS.837 | -
Nucleoside-Diphosphate Kinase (ATP:dADP) | ATP + dADP <-> ADP + dATP | cytosol | 2.7.4.6 | - | -
ATP:AMP Phosphotransferase Ec:2.7.4.11 | ATP + dAMP(2-) <-> ADP + dADP | cytosol | - | (g.216424.CDS.1026 or g.216424.CDS.3174) or (g.216424.CDS.962 or g.216424.CDS.2727) | -
5-Nucleotidase (GMP) | GMP + H2O -> Guanosine + phosphate | cytosol | 3.1.3.5 | g.216424.CDS.89 or g.216424.CDS.965 | -
Guanosine ribohydrolase | Guanosine + H2O -> Guanine + D-ribose | cytosol | 3.2.2.1, 3.2.2.8 | g.216424.CDS.2356 | -
guanosine kinase | ATP + Guanosine -> ADP + GMP + H+ | cytosol | 2.7.1.73 | - | -
Guanosine Aminohydrolase | Guanosine + H2O + H+ <-> Ammonium + xanthosine | cytosol | 3.5.4.15 | g.216424.CDS.1847 | -
Purine-Nucleoside Phosphorylase (Xanthosine) | phosphate + xanthosine <-> alpha-D-Ribose 1-phosphate + Xanthine | cytosol | 2.4.2.-, 2.4.2.1 | g.216424.CDS.2508 | -
Purine-Nucleoside Phosphorylase (Adenosine) | Adenosine + phosphate <-> Adenine + alpha-D-Ribose 1-phosphate | cytosol | 2.4.2.1 | g.216424.CDS.2508 | -
Xanthosine hydrolase | H2O + xanthosine -> D-ribose + Xanthine | cytosol | 3.2.2.1 | g.216424.CDS.2356 | -
Inosine hydrolase | H2O + Inosine -> Hypoxanthine + D-ribose | cytosol | 3.2.2.1, 3.2.2.2, 3.2.2.8 | g.216424.CDS.2356 | -
hypoxanthine dehydrogenase | H2O + Hypoxanthine + NAD+ -> H+ + NADH + Xanthine | cytosol | 1.17.1.4 | g.216424.CDS.2767 or g.216424.CDS.2035 | -
Nucleoside-Diphosphate Kinase (ATP:GDP) | ATP + GDP <-> ADP + GTP | cytosol | 2.7.4.6 | - | -
Nucleoside-Diphosphate Kinase (ATP:UDP) | ATP + UDP <-> ADP + UTP | cytosol | 2.7.4.6 | - | -
CTP Synthase (NH3) | ATP + Ammonium + UTP -> ADP + CTP + 2 H+ + phosphate | cytosol | 6.3.4.2 | - | -
Uridine triphosphate:AMP phosphotransferase | AMP + UTP <-> ADP + UDP | cytosol | - | unknown gene | -
5-Nucleotidase (XMP) | H2O + Xanthosine 5-phosphate -> phosphate + xanthosine | cytosol | 3.1.3.5 | g.216424.CDS.965 or g.216424.CDS.89 | -
5-Nucleotidase (dAMP) | dAMP(2-) + H2O -> 2-deoxyadenosine + phosphate | cytosol | 3.1.3.5, 3.1.3.89 | g.216424.CDS.89 or g.216424.CDS.965 | -
Deoxyadenosine Deaminase | 2-deoxyadenosine + H2O + H+ -> Deoxyinosine + Ammonium | cytosol | 3.5.4.4 | g.216424.CDS.1787 | -
5-Nucleotidase (AMP) | AMP + H2O -> Adenosine + phosphate | cytosol | 3.1.3.5 | g.216424.CDS.965 or g.216424.CDS.89 | -
Ribonucleoside-Diphosphate Reductase (ADP) | ADP + Reduced thioredoxin -> dADP + H2O + Oxidized thioredoxin | cytosol | 1.17.4.1 | - | -
Thymidine Kinase (ATP:Thymidine) | ATP + Thymidine -> ADP + dTMP + H+ | cytosol | 2.7.1.145, 2.7.1.21 | g.216424.CDS.203 | -
UMP Kinase | ATP + UMP <-> ADP + UDP | cytosol | 2.7.4.14, 2.7.4.22, 2.7.4.4 | (g.216424.CDS.3174 or g.216424.CDS.1026) or g.216424.CDS.837 | -
adenylate kinase (Inorganic triphosphate) | AMP + triphosphate(5-) <-> ADP + Diphosphate | cytosol | 2.7.4.3 | g.216424.CDS.3174 or g.216424.CDS.1026 | -
ITPcytidine 5-phosphotransferase | Cytidine + ITP(3-) -> CMP + H+ + IDP(3-) | cytosol | - | g.216424.CDS.1470 | -
Nucleoside-Diphosphate Kinase (ATP:IDP) | ATP + IDP(3-) <-> ADP + ITP(3-) | cytosol | 2.7.4.6 | - | -
Deoxyguanylate Kinase (dGMP:ATP) | ATP + dGMP <-> ADP + dGDP | cytosol | 2.7.4.12, 2.7.4.13, 2.7.4.8 | g.216424.CDS.837 or g.216424.CDS.837 | -
Nucleoside-Diphosphate Kinase (ATP:dGDP) | ATP + dGDP <-> ADP + dGTP | cytosol | 2.7.4.6 | - | -
Nucleoside triphosphate tripolyhydrolase | dGTP + H2O -> Deoxyguanosine + triphosphate(5-) | cytosol | 3.1.5.1 | g.216424.CDS.1786 | -
ATP:Deoxyguanosine 5-Phosphotransferase | ATP + Deoxyguanosine -> ADP + dGMP + H+ | cytosol | - | - | -
5-Nucleotidase (dGMP) | dGMP + H2O -> Deoxyguanosine + phosphate | cytosol | 3.1.3.5, 3.1.3.89 | g.216424.CDS.965 or g.216424.CDS.89 | -

Genes: g.216424.CDS.1026, g.216424.CDS.3174, g.216424.CDS.2727, g.216424.CDS.962, g.216424.CDS.2749, g.216424.CDS.2215, g.216424.CDS.3011, g.216424.CDS.1470, g.216424.CDS.1787, g.216424.CDS.837, g.216424.CDS.734, g.216424.CDS.203, g.216424.CDS.2508, g.216424.CDS.1181, g.216424.CDS.2356, g.216424.CDS.2767, g.216424.CDS.2035, g.216424.CDS.965, g.216424.CDS.89, g.216424.CDS.1786, g.216424.CDS.2087, g.216424.CDS.1847

Subsystem: Nucleotide interconversion